AGORA 1.03 Candidatus Nitrososphaera gargensis Ga9.2: Sulfur metabolism
Organism: Candidatus Nitrososphaera gargensis Ga9.2
4 reactions and 6 genes.

1. Thiosulfate thiol sulfurtransferase (TSULST)
   2 Reduced glutathione + thiosulfate(2-) ⇌ Oxidized glutathione + Hydrogen sulfide + Sulfite  (cytosol)
   Genes: g.238840.CDS.2622 or g.238840.CDS.401

2. Sulfite reductase (ferredoxin) (FXXRDO)
   3 Oxidized ferredoxin + 3 H2O + Hydrogen sulfide ⇌ 3 Reduced ferredoxin + 2 H+ + Sulfite  (cytosol)
   Genes: g.238840.CDS.679

3. AMP,sulfite:thioredoxin-disulfide oxidoreductase(adenosine-5-phosphosulfate-forming) (PAAMOR)
   H2O + Phosphoadenosine phosphosulfate + Reduced thioredoxin → AMP + 2 H+ + phosphate + Sulfite + Oxidized thioredoxin  (cytosol)
   Genes: g.238840.CDS.342 and g.238840.CDS.342

4. Thioredoxin reductase (EC 1.8.1.9) (TRDRr)
   H+ + NADPH + Oxidized thioredoxin ⇌ NADP+ + Reduced thioredoxin  (cytosol)
   Genes: g.238840.CDS.2271 or g.238840.CDS.2419